Lactobacillus mucosae DPC 6426 (Tjmoutinho/Lactobacillus): Galactose metabolism
Organism: Limosilactobacillus mucosae
18 reactions and 10 genes.
The model file names no subsystems; reactions are grouped by the subsystem or pathway that their identifiers have in BiGG, VMH, KEGG or MetaCyc, so a group may be only a fragment of its pathway.

1. 3-O-alpha-D-Galactosyl-1D-myo-inositol galactohydrolase, EC 3.2.1.22
   H2O + Galactinol <-> Galactose + L-Inositol  (cytosol)
   Genes: 97478_._11_._peg_._1562

2. Epimelibiose galactohydrolase, EC 3.2.1.22
   H2O + Epimelibiose <-> Galactose + D-Mannose  (cytosol)
   Genes: 97478_._11_._peg_._1562

3. melibiose galactohydrolase, EC 3.2.1.22
   H2O + Melibiose <-> D-Glucose + Galactose  (cytosol)
   Genes: 97478_._11_._peg_._404 or 97478_._11_._peg_._1562

4. Galactosylglycerol galactohydrolase, EC 3.2.1.22
   H2O + Galactosylglycerol <-> Glycerol + Galactose  (cytosol)
   Genes: 97478_._11_._peg_._1562

5. ATP:D-galactose 1-phosphotransferase, EC 2.7.1.6
   ATP + Galactose <-> ADP + H+ + D-Galactose 1-phosphate  (cytosol)
   Genes: 97478_._11_._peg_._409

6. UTP:alpha-D-galactose-1-phosphate uridylyltransferase, EC 2.7.7.10
   UTP + D-Galactose 1-phosphate <-> PPi + UDP-galactose  (cytosol)
   Genes: 97478_._11_._peg_._408

7. UDPglucose 4-epimerase, EC 5.1.3.2
   UDP-glucose <-> UDP-galactose  (cytosol)
   Genes: 97478_._11_._peg_._65

8. UDP-D-galactopyranose furanomutase, EC 5.4.99.9
   UDP-galactose <-> UDP-D-galacto-1,4-furanose  (cytosol)
   Genes: 97478_._11_._peg_._978

9. Melibiitol galactohydrolase, EC 3.2.1.22
   H2O + Melibiitol <-> Galactose + Sorbitol  (cytosol)
   Genes: 97478_._11_._peg_._1562

10. D-Galactose 6-phosphate ketol-isomerase, EC 5.3.1.26
   6-Phospho-D-galactose <-> D-Tagatose 6-phosphate  (cytosol)
   Genes: 97478_._11_._peg_._198

11. UTP:D-Tagatose 6-phosphate 1-phosphotransferase, EC 2.7.1.11
   UTP + D-Tagatose 6-phosphate <-> UDP + H+ + D-Tagatose 1,6-biphosphate  (cytosol)
   Genes: 97478_._11_._peg_._348 or 97478_._11_._peg_._610

12. CTP:D-Tagatose 6-phosphate 1-phosphotransferase, EC 2.7.1.11
   CTP + D-Tagatose 6-phosphate <-> H+ + CDP + D-Tagatose 1,6-biphosphate  (cytosol)
   Genes: 97478_._11_._peg_._348 or 97478_._11_._peg_._610

13. ATP:D-tagatose-6-phosphate 1-phosphotransferase, EC 2.7.1.11, 2.7.1.144, 2.7.1.56
   ATP + D-Tagatose 6-phosphate <-> ADP + H+ + D-Tagatose 1,6-biphosphate  (cytosol)
   Genes: (97478_._11_._peg_._348 or 97478_._11_._peg_._610) or 97478_._11_._peg_._409

14. ITP:D-Tagatose 6-phosphate 1-phosphotransferase, EC 2.7.1.11
   ITP + D-Tagatose 6-phosphate <-> H+ + IDP + D-Tagatose 1,6-biphosphate  (cytosol)
   Genes: 97478_._11_._peg_._348 or 97478_._11_._peg_._610

15. a-galactosidase (stachyose), EC 3.2.1.22
   H2O + Stachyose -> Galactose + Melitose  (cytosol)
   Genes: 97478_._11_._peg_._404 or 97478_._11_._peg_._1562

16. Raffinose galactohydrolase, EC 3.2.1.22
   H2O + Melitose -> Sucrose + Galactose  (cytosol)
   Genes: 97478_._11_._peg_._404 or 97478_._11_._peg_._1562

17. 2-dehydro-3-deoxy-D-galactonate-6-phosphate D-glyceraldehyde-3-phosphate-lyase (pyruvate-forming), EC 4.1.2.21, 4.1.2.55
   2-Dehydro-3-deoxy-D-galactonate 6-phosphate <-> Pyruvate + Glyceraldehyde3-phosphate  (cytosol)
   Genes: 97478_._11_._peg_._334

18. rxn03838, EC 3.2.1.22
   H2O + Manninotriose -> Galactose + Melibiose  (cytosol)
   Genes: 97478_._11_._peg_._404 or 97478_._11_._peg_._1562

Genes: 97478_._11_._peg_._348, 97478_._11_._peg_._610, 97478_._11_._peg_._1562, 97478_._11_._peg_._409, 97478_._11_._peg_._65, 97478_._11_._peg_._978, 97478_._11_._peg_._198, 97478_._11_._peg_._404, 97478_._11_._peg_._408, 97478_._11_._peg_._334